1659.4 (emmamglass/Bacterial_Pathogens_GENRE_Database): Glycine, serine and threonine metabolism
Organism: Actinomyces israelii
21 reactions and 25 genes.
The model file names no subsystems; reactions are grouped by the subsystem or pathway that their identifiers have in BiGG, VMH, KEGG or MetaCyc, so a group may be only a fragment of its pathway.
Identifiers like naj:B1756_10535 are KEGG genes, often of other species, which seem to stand in for this genome's matching genes.

1. S-Aminomethyldihydrolipoylprotein:(6S)-Tetrahydrofolate Aminomethyltransferase (Ammonia-Forming), EC 2.1.2.10
   S-Aminomethyldihydrolipoylprotein + Tetrahydrofolate <=> NH3 + 5-10-Methylenetetrahydrofolate + Dihydrolipolprotein  (cytosol)
   Genes: naj:B1756_10535

2. 5,10-Methylenetetrahydrofolate:glycine hydroxymethyltransferase, EC 2.1.2.1
   L-Serine + Tetrahydrofolate <=> H2O + Glycine + 5-10-Methylenetetrahydrofolate  (cytosol)
   Genes: air:NCTC12972_00339 or fnc:HMPREF0946_01282

3. Arginine-Glycine Transamidinase, EC 2.1.4.1
   L-Arginine + Glycine <=> Ornithine + Glycocyamine  (cytosol)
   Genes: air:NCTC12972_02110 or air:NCTC12972_02114

4. dihydrolipoylprotein:NAD+ oxidoreductase, EC 1.8.1.4
   NAD + Dihydrolipolprotein <=> NADH + Lipoylprotein + H+  (cytosol)
   Genes: air:NCTC12972_00735 or cag:Cagg_1128 or fpla:A4U99_15015

5. Betaine-Aldehyde Dehydrogenase, EC 1.2.1.8
   Betaine aldehyde + H2O + NAD <=> BET + NADH + 2 H+  (cytosol)
   Genes: lxy:O159_13180

6. P-Cumic Alcohol:Nadp+ Oxidoreductase, EC 1.2.1.8
   H2O + NADP + Betaine aldehyde <=> NADPH + 2 H+ + BET  (cytosol)
   Genes: lxy:O159_13180

7. Creatine amidinohydrolase, EC 3.5.3.3
   Creatine + H2O => Urea + Sarcosine  (cytosol)
   Genes: oat:OAN307_c09630

8. Homoserine Dehydrogenase, EC 1.1.1.3
   NAD + L-Homoserine <=> NADH + H+ + L-Aspartate4-semialdehyde  (cytosol)
   Genes: air:NCTC12972_00287

9. Aspartate-Semialdehyde Dehydrogenase, EC 1.2.1.11
   4-Phospho-L-aspartate + NADPH + H+ <=> L-Aspartate4-semialdehyde + NADP + Phosphate  (cytosol)
   Genes: kci:CKCE_0405 or air:NCTC12972_01795

10. Homoserine Dehydrogenase, EC 1.1.1.3
   NADP + L-Homoserine <=> NADPH + H+ + L-Aspartate4-semialdehyde  (cytosol)
   Genes: air:NCTC12972_00287

11. L-2,4-diaminobutyrate:2-oxoglutarate 4-aminotransferase, EC 2.6.1.-, 2.6.1.76
   L-Glutamate + L-Aspartate4-semialdehyde <=> L-2,4-Diaminobutyrate + 2-Oxoglutarate  (cytosol)
   Genes: scu:SCE1572_25070 or mmob:F6R98_00885

12. 3Php Transaminase, EC 2.6.1.52
   2-Oxoglutarate + phosphoserine <=> L-Glutamate + 3-Phosphonooxypyruvate  (cytosol)
   Genes: air:NCTC12972_01953

13. Phosphoglycerate Dehydrogenase, EC 1.1.1.95
   NAD + 3-Phosphoglycerate <=> 3-Phosphonooxypyruvate + NADH + H+  (cytosol)
   Genes: air:NCTC12972_01954

14. L-O-Phosphoserine phosphohydrolase, EC 3.1.3.3
   phosphoserine + H2O => Phosphate + L-Serine  (cytosol)
   Genes: air:NCTC12972_00997

15. L-Serine Ammonia-Lyase, EC 4.2.1.13, 4.3.1.17, 4.3.1.19
   L-Serine => NH3 + Pyruvate  (cytosol)
   Genes: air:NCTC12972_01982 or air:NCTC12972_00045

16. Cdp-Diacylglycerol:L-Serine 3-Phosphatidyltransferase, EC 2.7.8.8
   L-Serine + CDP-diacylglycerol <=> CMP + H+ + ps_BS  (cytosol)
   Genes: avc:NCTC10951_02632

17. Tryptophan Synthase, EC 4.2.1.20
   L-Serine + Indoleglycerol phosphate <=> H2O + L-Tryptophan + Glyceraldehyde3-phosphate  (cytosol)
   Genes: air:NCTC12972_01111

18. ATP:L-homoserine O-phosphotransferase, EC 2.7.1.39
   ATP + L-Homoserine => ADP + H+ + O-Phospho-L-homoserine  (cytosol)
   Genes: air:NCTC12972_00288

19. O-Phospho-L-homoserine phospho-lyase (adding water), EC 4.2.3.1, 4.2.99.2
   O-Phospho-L-homoserine + H2O => Phosphate + L-Threonine  (cytosol)
   Genes: air:NCTC12972_01908

20. L-serine dehydratase, EC 4.3.1.19
   L-Threonine => NH3 + 2-Oxobutyrate  (cytosol)
   Genes: air:NCTC12972_00045

21. Aspartate Kinase, EC 2.7.2.4
   ATP + L-Aspartate <=> ADP + 4-Phospho-L-aspartate  (cytosol)
   Genes: air:NCTC12972_01796